arsenic detoxification (yeast) in an organism or community that the file does not name
Subsystem of Generated from BioCyc Pathway/Genome Database (SystemsBioinformatics/pub-data), a genome-scale metabolic model of an organism or community that the file does not name. It holds 3 reactions and 1 gene.

- arsenite [CCO-IN] + H2O [CCO-IN] + ATP [CCO-IN] -> arsenite [CCO-OUT] + phosphate [CCO-IN] + ADP [CCO-IN] + H+ [CCO-IN]. 3.6.3.16-RXN, no gene assigned. BIOCYC: 3.6.3.16-RXN
- arsenate + a reduced NrdH glutaredoxin-like protein + H+ -> arsenite + an oxidized NrdH glutaredoxin-like protein + H2O in the CCO-CYTOSOL. RXN-982-ARSENATE/Reduced-NrdH-Proteins/PROTON//CPD-763/Oxidized-NrdH-Proteins/WATER.76. (EC 1.20.4.1), encoded by BP1306. BIOCYC: RXN-982
- arsenate + a reduced glutaredoxin + H+ -> arsenite + an oxidized glutaredoxin + H2O in the CCO-CYTOSOL. arsenate reductase (glutaredoxin) (EC 1.20.4.1), encoded by BP1306. BIOCYC: RXN-982